Pathway: Biosynthesis of secondary metabolites - Virgibacillus sp. MSP4-1 (part 1 of 2)
KEGG pathway vim01110
Organism: Virgibacillus sp. MSP4-1 (Prokaryotes > Bacteria > Bacilli > Virgibacillus)
Genes are placed on KEGG's reference pathway by orthology. The organism may not use every step.
Class: Pathway map

Valine/isoleucine biosynthesis, pyruvate => valine / 2-oxobutanoate => isoleucine (module M00019, complete in this genome)
1) Pyruvate <=> (S)-2-Acetolactate. (S)-2-Acetolactate + CO2 <=> 2 Pyruvate (R00226, EC 2.2.1.6). Catalysed by acetolactate synthase I/II/III large subunit: GWK91_01645, GWK91_11940, ilvB (GWK91_14605); acetolactate synthase I/III small subunit: ilvN (GWK91_14610).
2) (S)-2-Acetolactate <=> 3-Hydroxy-3-methyl-2-oxobutanoic acid (R05071, EC 1.1.1.86). Catalysed by ketol-acid reductoisomerase: ilvC (GWK91_14615).
3) 3-Hydroxy-3-methyl-2-oxobutanoic acid <=> (R)-2,3-Dihydroxy-3-methylbutanoate. (R)-2,3-Dihydroxy-3-methylbutanoate + NADP+ <=> 3-Hydroxy-3-methyl-2-oxobutanoic acid + NADPH + H+ (R04440, EC 1.1.1.86). Catalysed by ketol-acid reductoisomerase: ilvC.
  Alternative to steps 2-3: (S)-2-Acetolactate => (R)-2,3-Dihydroxy-3-methylbutanoate. (R)-2,3-Dihydroxy-3-methylbutanoate + NADP+ <=> (S)-2-Acetolactate + NADPH + H+ (R04439, EC 1.1.1.86). Catalysed by ketol-acid reductoisomerase: ilvC.
4) (R)-2,3-Dihydroxy-3-methylbutanoate <=> 3-Methyl-2-oxobutanoic acid. (R)-2,3-Dihydroxy-3-methylbutanoate <=> 3-Methyl-2-oxobutanoic acid + H2O (R04441, EC 4.2.1.9). Catalysed by dihydroxy-acid dehydratase: ilvD (GWK91_14600).
5) 3-Methyl-2-oxobutanoic acid <=> L-Valine. L-Valine + 2-Oxoglutarate <=> 3-Methyl-2-oxobutanoic acid + L-Glutamate (R01214, EC 2.6.1.42). Catalysed by branched-chain amino acid aminotransferase: ilvE (GWK91_14595).
6) New starting compound: 2-Oxobutanoate <=> (S)-2-Aceto-2-hydroxybutanoate. Pyruvate + 2-Oxobutanoate <=> (S)-2-Aceto-2-hydroxybutanoate + CO2 (R08648, EC 2.2.1.6). Catalysed by acetolactate synthase I/II/III large subunit: GWK91_01645, GWK91_11940, ilvB; acetolactate synthase I/III small subunit: ilvN.
7) (S)-2-Aceto-2-hydroxybutanoate <=> (R)-3-Hydroxy-3-methyl-2-oxopentanoate (R05069, EC 1.1.1.86). Catalysed by ketol-acid reductoisomerase: ilvC.
8) (R)-3-Hydroxy-3-methyl-2-oxopentanoate <=> (R)-2,3-Dihydroxy-3-methylpentanoate. (R)-2,3-Dihydroxy-3-methylpentanoate + NADP+ <=> (R)-3-Hydroxy-3-methyl-2-oxopentanoate + NADPH + H+ (R05068, EC 1.1.1.86). Catalysed by ketol-acid reductoisomerase: ilvC.
9) (R)-2,3-Dihydroxy-3-methylpentanoate <=> (S)-3-Methyl-2-oxopentanoic acid. (R)-2,3-Dihydroxy-3-methylpentanoate <=> (S)-3-Methyl-2-oxopentanoic acid + H2O (R05070, EC 4.2.1.9). Catalysed by dihydroxy-acid dehydratase: ilvD.
10) (S)-3-Methyl-2-oxopentanoic acid <=> L-Isoleucine. L-Isoleucine + 2-Oxoglutarate <=> (S)-3-Methyl-2-oxopentanoic acid + L-Glutamate (R02199, EC 2.6.1.42). Catalysed by branched-chain amino acid aminotransferase: ilvE.

Histidine biosynthesis, PRPP => histidine (module M00026, complete in this genome)
1) 5-Phospho-alpha-D-ribose 1-diphosphate <=> 1-(5-Phospho-D-ribosyl)-ATP. 1-(5-Phospho-D-ribosyl)-ATP + Diphosphate <=> ATP + 5-Phospho-alpha-D-ribose 1-diphosphate (R01071, EC 2.4.2.17). Catalysed by ATP phosphoribosyltransferase: GWK91_14685; ATP phosphoribosyltransferase regulatory subunit: hisZ (GWK91_14680).
2) 1-(5-Phospho-D-ribosyl)-ATP <=> Phosphoribosyl-AMP. 1-(5-Phospho-D-ribosyl)-ATP + H2O <=> Phosphoribosyl-AMP + Diphosphate (R04035, EC 3.6.1.31). Catalysed by phosphoribosyl-AMP cyclohydrolase / phosphoribosyl-ATP pyrophosphohydrolase: GWK91_14710.
3) Phosphoribosyl-AMP <=> 5-(5-Phospho-D-ribosylaminoformimino)-1-(5-phosphoribosyl)-imidazole-4-carboxamide. Phosphoribosyl-AMP + H2O <=> 5-(5-Phospho-D-ribosylaminoformimino)-1-(5-phosphoribosyl)-imidazole-4-carboxamide (R04037, EC 3.5.4.19). Catalysed by phosphoribosyl-AMP cyclohydrolase / phosphoribosyl-ATP pyrophosphohydrolase: GWK91_14710.
4) 5-(5-Phospho-D-ribosylaminoformimino)-1-(5-phosphoribosyl)-imidazole-4-carboxamide <=> N-(5'-Phospho-D-1'-ribulosylformimino)-5-amino-1-(5''-phospho-D-ribosyl)-4-imidazolecarboxamide (R04640, EC 5.3.1.16). Catalysed by phosphoribosylformimino-5-aminoimidazole carboxamide ribotide isomerase: hisA (GWK91_14700).
5) N-(5'-Phospho-D-1'-ribulosylformimino)-5-amino-1-(5''-phospho-D-ribosyl)-4-imidazolecarboxamide <=> D-erythro-1-(Imidazol-4-yl)glycerol 3-phosphate. N-(5'-Phospho-D-1'-ribulosylformimino)-5-amino-1-(5''-phospho-D-ribosyl)-4-imidazolecarboxamide + L-Glutamine <=> D-erythro-1-(Imidazol-4-yl)glycerol 3-phosphate + 1-(5'-Phosphoribosyl)-5-amino-4-imidazolecarboxamide + L-Glutamate (R04558, EC 4.3.2.10). Catalysed by imidazole glycerol-phosphate synthase subunit HisF: hisF (GWK91_14705); imidazole glycerol-phosphate synthase subunit HisH: hisH (GWK91_14695).
6) D-erythro-1-(Imidazol-4-yl)glycerol 3-phosphate <=> 3-(Imidazol-4-yl)-2-oxopropyl phosphate. D-erythro-1-(Imidazol-4-yl)glycerol 3-phosphate <=> 3-(Imidazol-4-yl)-2-oxopropyl phosphate + H2O (R03457, EC 4.2.1.19). Catalysed by imidazoleglycerol-phosphate dehydratase: hisB (GWK91_14690).
7) 3-(Imidazol-4-yl)-2-oxopropyl phosphate <=> L-Histidinol phosphate. L-Histidinol phosphate + 2-Oxoglutarate <=> 3-(Imidazol-4-yl)-2-oxopropyl phosphate + L-Glutamate (R03243, EC 2.6.1.9). Catalysed by histidinol-phosphate aminotransferase: GWK91_06300, GWK91_14715.
8) L-Histidinol phosphate <=> L-Histidinol. L-Histidinol phosphate + H2O <=> L-Histidinol + Orthophosphate (R03013, EC 3.1.3.15). Catalysed by histidinol-phosphatase (PHP family): GWK91_00460, GWK91_14675.
9) L-Histidinol <=> L-Histidinal. L-Histidinol + NAD+ <=> L-Histidinal + NADH + H+ (R03012, EC 1.1.1.23). Catalysed by histidinol dehydrogenase: hisD (GWK91_15660).
10) L-Histidinal <=> L-Histidine. L-Histidinal + H2O + NAD+ <=> L-Histidine + NADH + H+ (R01163, EC 1.1.1.23). Catalysed by histidinol dehydrogenase: hisD.

Riboflavin biosynthesis, plants and bacteria, GTP => riboflavin/FMN/FAD (module M00125, complete in this genome)
1) GTP <=> 2,5-Diamino-6-(5-phospho-D-ribosylamino)pyrimidin-4(3H)-one. GTP + 4 H2O <=> Formate + 2,5-Diamino-6-(5-phospho-D-ribosylamino)pyrimidin-4(3H)-one + 2 Orthophosphate (R00425, EC 3.5.4.25). Catalysed by 3,4-dihydroxy 2-butanone 4-phosphate synthase / GTP cyclohydrolase II: GWK91_14495.
2) 2,5-Diamino-6-(5-phospho-D-ribosylamino)pyrimidin-4(3H)-one <=> 5-Amino-6-(5'-phosphoribosylamino)uracil. 2,5-Diamino-6-(5-phospho-D-ribosylamino)pyrimidin-4(3H)-one + H2O <=> 5-Amino-6-(5'-phosphoribosylamino)uracil + Ammonia (R03459, EC 3.5.4.26). Catalysed by diaminohydroxyphosphoribosylaminopyrimidine deaminase / 5-amino-6-(5-phosphoribosylamino)uracil reductase: ribD (GWK91_14485).
3) 5-Amino-6-(5'-phosphoribosylamino)uracil <=> 5-Amino-6-(5'-phospho-D-ribitylamino)uracil. 5-Amino-6-(5'-phospho-D-ribitylamino)uracil + NADP+ <=> 5-Amino-6-(5'-phosphoribosylamino)uracil + NADPH + H+ (R03458, EC 1.1.1.193). Catalysed by diaminohydroxyphosphoribosylaminopyrimidine deaminase / 5-amino-6-(5-phosphoribosylamino)uracil reductase: ribD.
4) 5-Amino-6-(5'-phospho-D-ribitylamino)uracil <=> 5-Amino-6-(1-D-ribitylamino)uracil. 5-Amino-6-(5'-phospho-D-ribitylamino)uracil + H2O <=> 5-Amino-6-(1-D-ribitylamino)uracil + Orthophosphate (R07280, EC 3.1.3.104). Catalysed by 5-amino-6-(5-phospho-D-ribitylamino)uracil phosphatase: GWK91_01270.
5) New starting compound: D-Ribulose 5-phosphate <=> L-3,4-Dihydroxybutan-2-one 4-phosphate. D-Ribulose 5-phosphate <=> L-3,4-Dihydroxybutan-2-one 4-phosphate + Formate (R07281, EC 4.1.99.12). Catalysed by 3,4-dihydroxy 2-butanone 4-phosphate synthase / GTP cyclohydrolase II: GWK91_14495.
6) 5-Amino-6-(1-D-ribitylamino)uracil + L-3,4-Dihydroxybutan-2-one 4-phosphate <=> 6,7-Dimethyl-8-(D-ribityl)lumazine. 5-Amino-6-(1-D-ribitylamino)uracil + L-3,4-Dihydroxybutan-2-one 4-phosphate <=> 6,7-Dimethyl-8-(D-ribityl)lumazine + 2 H2O + Orthophosphate (R04457, EC 2.5.1.78). Catalysed by 6,7-dimethyl-8-ribityllumazine synthase: GWK91_14500.
7) 6,7-Dimethyl-8-(D-ribityl)lumazine <=> Riboflavin. 2 6,7-Dimethyl-8-(D-ribityl)lumazine <=> Riboflavin + 5-Amino-6-(1-D-ribitylamino)uracil (R00066, EC 2.5.1.9). Catalysed by riboflavin synthase: ribE (GWK91_14490).
8) Riboflavin <=> FMN. ATP + Riboflavin <=> ADP + FMN (R00549, EC 2.7.1.26). Catalysed by riboflavin kinase / FMN adenylyltransferase: ribF (GWK91_00305), ribF (GWK91_04720).
9) FMN <=> FAD. ATP + FMN <=> Diphosphate + FAD (R00161, EC 2.7.7.2). Catalysed by riboflavin kinase / FMN adenylyltransferase: ribF.

Menaquinone biosynthesis, chorismate (+ polyprenyl-PP) => menaquinol (module M00116, complete in this genome)
1) Chorismate <=> Isochorismate (R01717, EC 5.4.4.2). Catalysed by menaquinone-specific isochorismate synthase: GWK91_09150.
2) Isochorismate <=> 2-Succinyl-5-enolpyruvyl-6-hydroxy-3-cyclohexene-1-carboxylate. Isochorismate + 2-Oxoglutarate <=> 2-Succinyl-5-enolpyruvyl-6-hydroxy-3-cyclohexene-1-carboxylate + CO2 (R08165, EC 2.2.1.9). Catalysed by 2-succinyl-5-enolpyruvyl-6-hydroxy-3-cyclohexene-1-carboxylate synthase: menD (GWK91_09145).
3) 2-Succinyl-5-enolpyruvyl-6-hydroxy-3-cyclohexene-1-carboxylate <=> (1R,6R)-6-Hydroxy-2-succinylcyclohexa-2,4-diene-1-carboxylate. 2-Succinyl-5-enolpyruvyl-6-hydroxy-3-cyclohexene-1-carboxylate <=> (1R,6R)-6-Hydroxy-2-succinylcyclohexa-2,4-diene-1-carboxylate + Pyruvate (R08166, EC 4.2.99.20). Catalysed by 2-succinyl-6-hydroxy-2,4-cyclohexadiene-1-carboxylate synthase: menH (GWK91_09140).
4) (1R,6R)-6-Hydroxy-2-succinylcyclohexa-2,4-diene-1-carboxylate <=> 2-Succinylbenzoate. 2-Succinylbenzoate + H2O <=> (1R,6R)-6-Hydroxy-2-succinylcyclohexa-2,4-diene-1-carboxylate (R04031, EC 4.2.1.113). Catalysed by o-succinylbenzoate synthase: menC (GWK91_09125).
5) 2-Succinylbenzoate <=> 2-Succinylbenzoyl-CoA. ATP + 2-Succinylbenzoate + CoA <=> AMP + Diphosphate + 2-Succinylbenzoyl-CoA (R04030, EC 6.2.1.26). Catalysed by o-succinylbenzoate---CoA ligase: menE (GWK91_09130).
6) 2-Succinylbenzoyl-CoA <=> 1,4-Dihydroxy-2-naphthoyl-CoA. 2-Succinylbenzoyl-CoA <=> 1,4-Dihydroxy-2-naphthoyl-CoA + H2O (R07263, EC 4.1.3.36). Catalysed by naphthoate synthase: menB (GWK91_09135).
7) 1,4-Dihydroxy-2-naphthoyl-CoA <=> 1,4-Dihydroxy-2-naphthoate. 1,4-Dihydroxy-2-naphthoyl-CoA + H2O <=> 1,4-Dihydroxy-2-naphthoate + CoA (R07262, EC 3.1.2.28). Catalysed by 1,4-dihydroxy-2-naphthoyl-CoA hydrolase: GWK91_09155.
8) 1,4-Dihydroxy-2-naphthoate + all-trans-Polyprenyl diphosphate <=> Demethylmenaquinol. all-trans-Polyprenyl diphosphate + 1,4-Dihydroxy-2-naphthoate <=> Demethylmenaquinol + Diphosphate + CO2 (R10757, EC 2.5.1.74). Catalysed by 1,4-dihydroxy-2-naphthoate polyprenyltransferase: menA (GWK91_00425), GWK91_12225.
9) Demethylmenaquinol <=> Menaquinol. Demethylmenaquinol + S-Adenosyl-L-methionine <=> Menaquinol + S-Adenosyl-L-homocysteine (R09736, EC 2.1.1.163). Catalysed by demethylmenaquinone methyltransferase / 2-methoxy-6-polyprenyl-1,4-benzoquinol methylase: GWK91_06335.

C5 isoprenoid biosynthesis, non-mevalonate pathway (module M00096, complete in this genome)
1) D-Glyceraldehyde 3-phosphate + Pyruvate <=> 1-Deoxy-D-xylulose 5-phosphate. Pyruvate + D-Glyceraldehyde 3-phosphate <=> 1-Deoxy-D-xylulose 5-phosphate + CO2 (R05636, EC 2.2.1.7). Catalysed by 1-deoxy-D-xylulose-5-phosphate synthase: GWK91_07015.
2) 1-Deoxy-D-xylulose 5-phosphate <=> 2-C-Methyl-D-erythritol 4-phosphate. 2-C-Methyl-D-erythritol 4-phosphate + NADP+ <=> 1-Deoxy-D-xylulose 5-phosphate + NADPH + H+ (R05688, EC 1.1.1.267). Catalysed by 1-deoxy-D-xylulose-5-phosphate reductoisomerase: GWK91_04655.
3) 2-C-Methyl-D-erythritol 4-phosphate <=> 4-(Cytidine 5'-diphospho)-2-C-methyl-D-erythritol. 2-C-Methyl-D-erythritol 4-phosphate + CTP <=> 4-(Cytidine 5'-diphospho)-2-C-methyl-D-erythritol + Diphosphate (R05633, EC 2.7.7.60). Catalysed by 2-C-methyl-D-erythritol 4-phosphate cytidylyltransferase / 2-C-methyl-D-erythritol 2,4-cyclodiphosphate synthase: GWK91_13700.
4) 4-(Cytidine 5'-diphospho)-2-C-methyl-D-erythritol <=> 2-Phospho-4-(cytidine 5'-diphospho)-2-C-methyl-D-erythritol. 4-(Cytidine 5'-diphospho)-2-C-methyl-D-erythritol + ATP <=> 2-Phospho-4-(cytidine 5'-diphospho)-2-C-methyl-D-erythritol + ADP (R05634, EC 2.7.1.148). Catalysed by 4-diphosphocytidyl-2-C-methyl-D-erythritol kinase: GWK91_13425.
5) 2-Phospho-4-(cytidine 5'-diphospho)-2-C-methyl-D-erythritol <=> 2-C-Methyl-D-erythritol 2,4-cyclodiphosphate. 2-Phospho-4-(cytidine 5'-diphospho)-2-C-methyl-D-erythritol <=> 2-C-Methyl-D-erythritol 2,4-cyclodiphosphate + CMP (R05637, EC 4.6.1.12). Catalysed by 2-C-methyl-D-erythritol 4-phosphate cytidylyltransferase / 2-C-methyl-D-erythritol 2,4-cyclodiphosphate synthase: GWK91_13700.
6) 2-C-Methyl-D-erythritol 2,4-cyclodiphosphate <=> 1-Hydroxy-2-methyl-2-butenyl 4-diphosphate. 2-C-Methyl-D-erythritol 2,4-cyclodiphosphate + 2 Reduced ferredoxin <=> 1-Hydroxy-2-methyl-2-butenyl 4-diphosphate + H2O + 2 Oxidized ferredoxin (R08689, EC 1.17.7.1). Catalysed by (E)-4-hydroxy-3-methylbut-2-enyl-diphosphate synthase: ispG (GWK91_07385). Alternatively: 1-Hydroxy-2-methyl-2-butenyl 4-diphosphate + H2O + Oxidized flavodoxin <=> 2-C-Methyl-D-erythritol 2,4-cyclodiphosphate + Reduced flavodoxin (R10859, EC 1.17.7.3). Catalysed by (E)-4-hydroxy-3-methylbut-2-enyl-diphosphate synthase: ispG.
7) 1-Hydroxy-2-methyl-2-butenyl 4-diphosphate <=> Isopentenyl diphosphate. 1-Hydroxy-2-methyl-2-butenyl 4-diphosphate + 2 Reduced ferredoxin + 2 H+ <=> Isopentenyl diphosphate + 2 Oxidized ferredoxin + H2O (R05884, EC 1.17.7.4). Catalysed by 4-hydroxy-3-methylbut-2-en-1-yl diphosphate reductase: GWK91_07410.
8) Isopentenyl diphosphate <=> Dimethylallyl diphosphate (R01123, EC 5.3.3.2). Catalysed by isopentenyl-diphosphate Delta-isomerase: GWK91_06390.

Lysine biosynthesis, DAP aminotransferase pathway, aspartate => lysine (module M00527, complete in this genome)
1) L-Aspartate <=> 4-Phospho-L-aspartate. ATP + L-Aspartate <=> ADP + 4-Phospho-L-aspartate (R00480, EC 2.7.2.4). Catalysed by aspartate kinase: dapG (GWK91_04770), GWK91_06905.
2) 4-Phospho-L-aspartate <=> L-Aspartate 4-semialdehyde. L-Aspartate 4-semialdehyde + Orthophosphate + NADP+ <=> 4-Phospho-L-aspartate + NADPH + H+ (R02291, EC 1.2.1.11). Catalysed by aspartate-semialdehyde dehydrogenase: asd (GWK91_04765).
3) L-Aspartate 4-semialdehyde <=> (2S,4S)-4-Hydroxy-2,3,4,5-tetrahydrodipicolinate. L-Aspartate 4-semialdehyde + Pyruvate <=> (2S,4S)-4-Hydroxy-2,3,4,5-tetrahydrodipicolinate + H2O (R10147, EC 4.3.3.7). Catalysed by 4-hydroxy-tetrahydrodipicolinate synthase: dapA (GWK91_03085), dapA (GWK91_04775).
4) (2S,4S)-4-Hydroxy-2,3,4,5-tetrahydrodipicolinate <=> 2,3,4,5-Tetrahydrodipicolinate. 2,3,4,5-Tetrahydrodipicolinate + NAD+ + H2O <=> (2S,4S)-4-Hydroxy-2,3,4,5-tetrahydrodipicolinate + NADH + H+ (R04198, EC 1.17.1.8). Catalysed by 4-hydroxy-tetrahydrodipicolinate reductase: GWK91_06225. Alternatively: 2,3,4,5-Tetrahydrodipicolinate + NADP+ + H2O <=> (2S,4S)-4-Hydroxy-2,3,4,5-tetrahydrodipicolinate + NADPH + H+ (R04199, EC 1.17.1.8). Catalysed by 4-hydroxy-tetrahydrodipicolinate reductase: GWK91_06225.
5) 2,3,4,5-Tetrahydrodipicolinate <=> LL-2,6-Diaminoheptanedioate. LL-2,6-Diaminoheptanedioate + 2-Oxoglutarate <=> 2,3,4,5-Tetrahydrodipicolinate + L-Glutamate + H2O (R07613, EC 2.6.1.83). Catalysed by LL-diaminopimelate aminotransferase: GWK91_02290, GWK91_11945.
6) LL-2,6-Diaminoheptanedioate <=> meso-2,6-Diaminoheptanedioate (R02735, EC 5.1.1.7). Catalysed by diaminopimelate epimerase: GWK91_09255.
7) meso-2,6-Diaminoheptanedioate <=> L-Lysine. meso-2,6-Diaminoheptanedioate <=> L-Lysine + CO2 (R00451, EC 4.1.1.20). Catalysed by diaminopimelate decarboxylase: lysA (GWK91_06590).

Shikimate pathway, phosphoenolpyruvate + erythrose-4P => chorismate (module M00022, complete in this genome)
1) Phosphoenolpyruvate + D-Erythrose 4-phosphate <=> 2-Dehydro-3-deoxy-D-arabino-heptonate 7-phosphate. Phosphoenolpyruvate + D-Erythrose 4-phosphate + H2O <=> 2-Dehydro-3-deoxy-D-arabino-heptonate 7-phosphate + Orthophosphate (R01826, EC 2.5.1.54). Catalysed by 3-deoxy-7-phosphoheptulonate synthase / chorismate mutase: aroF (GWK91_08825).
2) 2-Dehydro-3-deoxy-D-arabino-heptonate 7-phosphate <=> 3-Dehydroquinate. 2-Dehydro-3-deoxy-D-arabino-heptonate 7-phosphate <=> 3-Dehydroquinate + Orthophosphate (R03083, EC 4.2.3.4). Catalysed by 3-dehydroquinate synthase: GWK91_06310.
3) 3-Dehydroquinate <=> 3-Dehydroshikimate. 3-Dehydroquinate <=> 3-Dehydroshikimate + H2O (R03084, EC 4.2.1.10). Catalysed by 3-dehydroquinate dehydratase II: aroQ (GWK91_07115).
4) 3-Dehydroshikimate <=> Shikimate. Shikimate + NADP+ <=> 3-Dehydroshikimate + NADPH + H+ (R02413, EC 1.1.1.25). Catalysed by shikimate dehydrogenase: aroE (GWK91_07685).
5) Shikimate <=> Shikimate 3-phosphate. ATP + Shikimate <=> ADP + Shikimate 3-phosphate (R02412, EC 2.7.1.71). Catalysed by shikimate kinase: GWK91_07175.
6) Shikimate 3-phosphate <=> 5-O-(1-Carboxyvinyl)-3-phosphoshikimate. Phosphoenolpyruvate + Shikimate 3-phosphate <=> Orthophosphate + 5-O-(1-Carboxyvinyl)-3-phosphoshikimate (R03460, EC 2.5.1.19). Catalysed by 3-phosphoshikimate 1-carboxyvinyltransferase: aroA (GWK91_06290).
7) 5-O-(1-Carboxyvinyl)-3-phosphoshikimate <=> Chorismate. 5-O-(1-Carboxyvinyl)-3-phosphoshikimate <=> Chorismate + Orthophosphate (R01714, EC 4.2.3.5). Catalysed by chorismate synthase: aroC (GWK91_06315).

Tryptophan biosynthesis, chorismate => tryptophan (module M00023, complete in this genome)
1) Chorismate <=> Anthranilate. Chorismate + Ammonia <=> Anthranilate + Pyruvate + H2O (R00985, EC 4.1.3.27). Catalysed by anthranilate synthase component I: trpE (GWK91_16015); anthranilate synthase component II: GWK91_16020. Alternatively: Chorismate + L-Glutamine <=> Anthranilate + Pyruvate + L-Glutamate (R00986, EC 4.1.3.27). Catalysed by anthranilate synthase component I: trpE; anthranilate synthase component II: GWK91_16020.
2) Anthranilate <=> N-(5-Phospho-D-ribosyl)anthranilate. N-(5-Phospho-D-ribosyl)anthranilate + Diphosphate <=> Anthranilate + 5-Phospho-alpha-D-ribose 1-diphosphate (R01073, EC 2.4.2.18). Catalysed by anthranilate phosphoribosyltransferase: trpD (GWK91_16025).
3) N-(5-Phospho-D-ribosyl)anthranilate <=> 1-(2-Carboxyphenylamino)-1-deoxy-D-ribulose 5-phosphate (R03509, EC 5.3.1.24). Catalysed by phosphoribosylanthranilate isomerase: GWK91_16035.
4) 1-(2-Carboxyphenylamino)-1-deoxy-D-ribulose 5-phosphate <=> Indoleglycerol phosphate. 1-(2-Carboxyphenylamino)-1-deoxy-D-ribulose 5-phosphate <=> Indoleglycerol phosphate + CO2 + H2O (R03508, EC 4.1.1.48). Catalysed by indole-3-glycerol phosphate synthase: trpC (GWK91_16030).
5) Indoleglycerol phosphate <=> L-Tryptophan. L-Serine + Indoleglycerol phosphate <=> L-Tryptophan + D-Glyceraldehyde 3-phosphate + H2O (R02722, EC 4.2.1.20). Catalysed by tryptophan synthase alpha chain: GWK91_16045; tryptophan synthase beta chain: trpB (GWK91_16040).

Glyoxylate cycle (module M00012, complete in this genome)
1) Acetyl-CoA + Oxaloacetate <=> Citrate. Citrate + CoA <=> Acetyl-CoA + H2O + Oxaloacetate (R00351, EC 2.3.3.1, 2.3.3.5). Catalysed by citrate synthase: citZ (GWK91_08540).
2) Citrate <=> cis-Aconitate. Citrate <=> cis-Aconitate + H2O (R01325, EC 4.2.1.3). Catalysed by aconitate hydratase: acnA (GWK91_05035), GWK91_15545.
3) cis-Aconitate <=> Isocitrate. Isocitrate <=> cis-Aconitate + H2O (R01900, EC 4.2.1.3). Catalysed by aconitate hydratase: acnA, GWK91_15545.
4) Isocitrate <=> Glyoxylate. Isocitrate <=> Succinate + Glyoxylate (R00479, EC 4.1.3.1). Catalysed by isocitrate/methylisocitrate lyase: aceA (GWK91_15370).
5) Acetyl-CoA + Glyoxylate <=> (S)-Malate. (S)-Malate + CoA <=> Acetyl-CoA + H2O + Glyoxylate (R00472, EC 2.3.3.9). Catalysed by malate synthase: GWK91_12605, aceB (GWK91_15365).
6) (S)-Malate <=> Oxaloacetate. (S)-Malate + NAD+ <=> Oxaloacetate + NADH + H+ (R00342, EC 1.1.1.37). Catalysed by malate dehydrogenase: mdh (GWK91_08530).

Threonine biosynthesis, aspartate => homoserine => threonine (module M00018, complete in this genome)
1) L-Aspartate <=> 4-Phospho-L-aspartate. Reaction R00480 (dapG, GWK91_06905), as in step 1 of module M00527.
2) 4-Phospho-L-aspartate <=> L-Aspartate 4-semialdehyde. Reaction R02291 (asd), as in step 2 of module M00527.
3) L-Aspartate 4-semialdehyde <=> L-Homoserine. L-Homoserine + NAD+ <=> L-Aspartate 4-semialdehyde + NADH + H+ (R01773, EC 1.1.1.3). Catalysed by homoserine dehydrogenase: GWK91_09495, GWK91_12490. Alternatively: L-Homoserine + NADP+ <=> L-Aspartate 4-semialdehyde + NADPH + H+ (R01775, EC 1.1.1.3). Catalysed by homoserine dehydrogenase: GWK91_09495, GWK91_12490.
4) L-Homoserine <=> O-Phospho-L-homoserine. ATP + L-Homoserine <=> ADP + O-Phospho-L-homoserine (R01771, EC 2.7.1.39). Catalysed by homoserine kinase: GWK91_09270.
5) O-Phospho-L-homoserine <=> L-Threonine. O-Phospho-L-homoserine + H2O <=> L-Threonine + Orthophosphate (R01466, EC 4.2.3.1). Catalysed by threonine synthase: GWK91_09275, GWK91_10590.

Pantothenate biosynthesis, valine/L-aspartate => pantothenate (module M00119, complete in this genome)
1) L-Valine <=> 3-Methyl-2-oxobutanoic acid. Reaction R01214 (ilvE), as in step 5 of module M00019.
2) 3-Methyl-2-oxobutanoic acid <=> 2-Dehydropantoate. 5,10-Methylenetetrahydrofolate + 3-Methyl-2-oxobutanoic acid + H2O <=> Tetrahydrofolate + 2-Dehydropantoate (R01226, EC 2.1.2.11). Catalysed by 3-methyl-2-oxobutanoate hydroxymethyltransferase: panB (GWK91_06200).
3) 2-Dehydropantoate <=> (R)-Pantoate. (R)-Pantoate + NADP+ <=> 2-Dehydropantoate + NADPH + H+ (R02472, EC 1.1.1.169). Catalysed by 2-dehydropantoate 2-reductase: GWK91_00520, GWK91_04010, GWK91_10825.
4) New starting compound: L-Aspartate <=> beta-Alanine. L-Aspartate <=> beta-Alanine + CO2 (R00489, EC 4.1.1.11). Catalysed by aspartate 1-decarboxylase: GWK91_06190.
5) (R)-Pantoate + beta-Alanine <=> Pantothenate. ATP + (R)-Pantoate + beta-Alanine <=> AMP + Diphosphate + Pantothenate (R02473, EC 6.3.2.1). Catalysed by pantoate--beta-alanine ligase: GWK91_06195.

Leucine biosynthesis, 2-oxoisovalerate => 2-oxoisocaproate (module M00432, complete in this genome)
1) 3-Methyl-2-oxobutanoic acid + Acetyl-CoA <=> alpha-Isopropylmalate. alpha-Isopropylmalate + CoA <=> Acetyl-CoA + 3-Methyl-2-oxobutanoic acid + H2O (R01213, EC 2.3.3.13). Catalysed by 2-isopropylmalate synthase: GWK91_14620.
2) alpha-Isopropylmalate <=> (2R,3S)-3-Isopropylmalate. alpha-Isopropylmalate <=> 2-Isopropylmaleate + H2O (R03968, EC 4.2.1.33). Catalysed by 3-isopropylmalate/(R)-2-methylmalate dehydratase large subunit: leuC (GWK91_14630); 3-isopropylmalate/(R)-2-methylmalate dehydratase small subunit: leuD (GWK91_14635). Then: (2R,3S)-3-Isopropylmalate <=> 2-Isopropylmaleate + H2O (R04001, EC 4.2.1.33). Catalysed by 3-isopropylmalate/(R)-2-methylmalate dehydratase large subunit: leuC; 3-isopropylmalate/(R)-2-methylmalate dehydratase small subunit: leuD.
3) (2R,3S)-3-Isopropylmalate => 4-Methyl-2-oxopentanoate. (2R,3S)-3-Isopropylmalate + NAD+ <=> (2S)-2-Isopropyl-3-oxosuccinate + NADH + H+ (R04426, EC 1.1.1.85). Catalysed by 3-isopropylmalate dehydrogenase: leuB (GWK91_14625). Then: 4-Methyl-2-oxopentanoate + CO2 <=> (2S)-2-Isopropyl-3-oxosuccinate (R01652). Non-enzymatic.

dTDP-L-Rha biosynthesis, Glc-1P => dTDP-L-Rha (module M00793, complete in this genome)
1) D-Glucose 1-phosphate <=> dTDP-glucose. dTTP + D-Glucose 1-phosphate <=> Diphosphate + dTDP-glucose (R02328, EC 2.7.7.24). Catalysed by glucose-1-phosphate thymidylyltransferase: rfbA (GWK91_11115).
2) dTDP-glucose <=> dTDP-4-oxo-6-deoxy-D-glucose. dTDP-glucose <=> dTDP-4-oxo-6-deoxy-D-glucose + H2O (R06513, EC 4.2.1.46). Catalysed by dTDP-glucose 4,6-dehydratase: rfbB (GWK91_11100).
3) dTDP-4-oxo-6-deoxy-D-glucose <=> dTDP-4-dehydro-beta-L-rhamnose (R06514, EC 5.1.3.13). Catalysed by dTDP-4-dehydrorhamnose 3,5-epimerase: rfbC (GWK91_11110).
4) dTDP-4-dehydro-beta-L-rhamnose <=> dTDP-L-rhamnose. dTDP-L-rhamnose + NADP+ <=> dTDP-4-dehydro-beta-L-rhamnose + NADPH + H+ (R02777, EC 1.1.1.133). Catalysed by dTDP-4-dehydrorhamnose reductase: rfbD (GWK91_11105).

C10-C20 isoprenoid biosynthesis, bacteria (module M00364, complete in this genome)
1) Dimethylallyl diphosphate + Isopentenyl diphosphate <=> Geranyl diphosphate. Dimethylallyl diphosphate + Isopentenyl diphosphate <=> Diphosphate + Geranyl diphosphate (R01658, EC 2.5.1.1). Catalysed by geranylgeranyl diphosphate synthase, type II: GWK91_07025.
2) Geranyl diphosphate + Isopentenyl diphosphate <=> trans,trans-Farnesyl diphosphate. Geranyl diphosphate + Isopentenyl diphosphate <=> Diphosphate + trans,trans-Farnesyl diphosphate (R02003, EC 2.5.1.10). Catalysed by geranylgeranyl diphosphate synthase, type II: GWK91_07025.
3) trans,trans-Farnesyl diphosphate + Isopentenyl diphosphate <=> Geranylgeranyl diphosphate. trans,trans-Farnesyl diphosphate + Isopentenyl diphosphate <=> Diphosphate + Geranylgeranyl diphosphate (R02061, EC 2.5.1.29). Catalysed by geranylgeranyl diphosphate synthase, type II: GWK91_07025.

Cysteine biosynthesis, serine => cysteine (module M00021, complete in this genome)
1) L-Serine <=> O-Acetyl-L-serine. L-Serine + Acetyl-CoA <=> O-Acetyl-L-serine + CoA (R00586, EC 2.3.1.30). Catalysed by serine O-acetyltransferase: cysE (GWK91_13710).
2) O-Acetyl-L-serine + Hydrogen sulfide <=> L-Cysteine. O-Acetyl-L-serine + Hydrogen sulfide <=> L-Cysteine + Acetate (R00897, EC 2.5.1.47). Catalysed by cysteine synthase: cysK (GWK91_12145), cysK (GWK91_13560).

Heme biosynthesis, plants and bacteria, glutamate => heme (module M00121, partly present)
1) L-Glutamate <=> L-Glutamyl-tRNA(Glu). Reaction R05578. No gene is listed for this step.
2) L-Glutamyl-tRNA(Glu) <=> (S)-4-Amino-5-oxopentanoate. L-Glutamyl-tRNA(Glu) + NADPH + H+ <=> (S)-4-Amino-5-oxopentanoate + tRNA(Glu) + NADP+ (R04109, EC 1.2.1.70). Catalysed by glutamyl-tRNA reductase: GWK91_08185.
3) (S)-4-Amino-5-oxopentanoate <=> 5-Aminolevulinate. 5-Aminolevulinate <=> (S)-4-Amino-5-oxopentanoate (R02272, EC 5.4.3.8). Catalysed by glutamate-1-semialdehyde 2,1-aminomutase: GWK91_05775, hemL (GWK91_08160), GWK91_16000.
4) 5-Aminolevulinate <=> Porphobilinogen. 2 5-Aminolevulinate <=> Porphobilinogen + 2 H2O (R00036, EC 4.2.1.24). Catalysed by porphobilinogen synthase: hemB (GWK91_08165).
5) Porphobilinogen <=> Hydroxymethylbilane. 4 Porphobilinogen + H2O <=> Hydroxymethylbilane + 4 Ammonia (R00084, EC 2.5.1.61). Catalysed by hydroxymethylbilane synthase: hemC (GWK91_08175).
6) Hydroxymethylbilane <=> Uroporphyrinogen III. Reaction R03165. No gene is listed for this step.
7) Uroporphyrinogen III <=> Coproporphyrinogen III. Uroporphyrinogen III <=> Coproporphyrinogen III + 4 CO2 (R03197, EC 4.1.1.37). Catalysed by uroporphyrinogen decarboxylase: hemE (GWK91_01050).
8) Coproporphyrinogen III <=> Protoporphyrinogen IX. Reaction R03220 or R06895. No gene is listed for this step.
9) Protoporphyrinogen IX <=> Protoporphyrin. Protoporphyrinogen IX + 3 Oxygen <=> Protoporphyrin + 3 Hydrogen peroxide (R03222, EC 1.3.3.4). Catalysed by protoporphyrinogen/coproporphyrinogen III oxidase: hemY (GWK91_01060).
10) Protoporphyrin <=> Heme. Protoporphyrin + Fe2+ <=> Heme + 2 H+ (R00310, EC 4.98.1.1). Catalysed by protoporphyrin/coproporphyrin ferrochelatase: hemH (GWK91_01055).

C5 isoprenoid biosynthesis, mevalonate pathway (module M00095, partly present)
1) Acetyl-CoA <=> Acetoacetyl-CoA. 2 Acetyl-CoA <=> CoA + Acetoacetyl-CoA (R00238, EC 2.3.1.16, 2.3.1.9). Catalysed by acetyl-CoA C-acetyltransferase: GWK91_05460, GWK91_10545, GWK91_11790; acetyl-CoA acyltransferase: GWK91_06830, GWK91_06955, GWK91_09430.
2) Acetoacetyl-CoA + Acetyl-CoA <=> (S)-3-Hydroxy-3-methylglutaryl-CoA. Reaction R01978. No gene is listed for this step.
3) (S)-3-Hydroxy-3-methylglutaryl-CoA <=> (R)-Mevalonate. Reaction R02082. No gene is listed for this step.
4) (R)-Mevalonate <=> (R)-5-Phosphomevalonate. ATP + (R)-Mevalonate <=> ADP + (R)-5-Phosphomevalonate (R02245, EC 2.7.1.36). Catalysed by mevalonate kinase: mvk (GWK91_02785).
5) (R)-5-Phosphomevalonate <=> (R)-5-Diphosphomevalonate. ATP + (R)-5-Phosphomevalonate <=> ADP + (R)-5-Diphosphomevalonate (R03245, EC 2.7.4.2). Catalysed by phosphomevalonate kinase: GWK91_02795.
6) (R)-5-Diphosphomevalonate <=> Isopentenyl diphosphate. ATP + (R)-5-Diphosphomevalonate <=> ADP + Orthophosphate + Isopentenyl diphosphate + CO2 (R01121, EC 4.1.1.33). Catalysed by diphosphomevalonate decarboxylase: mvaD (GWK91_02790).
7) Isopentenyl diphosphate <=> Dimethylallyl diphosphate. Reaction R01123 (GWK91_06390), as in step 8 of module M00096.

Ornithine-ammonia cycle (module M00978, partly present)
1) Ammonia <=> L-Glutamine. ATP + L-Glutamate + Ammonia <=> ADP + Orthophosphate + L-Glutamine (R00253, EC 6.3.1.2). Catalysed by glutamine synthetase: glnA (GWK91_04940).
2) L-Glutamine <=> Carbamoyl phosphate. 2 ATP + L-Glutamine + HCO3- + H2O <=> 2 ADP + Orthophosphate + L-Glutamate + Carbamoyl phosphate (R00575, EC 6.3.5.5). Catalysed by carbamoyl-phosphate synthase large subunit: carB (GWK91_07875); carbamoyl-phosphate synthase small subunit: GWK91_07870.
3) Carbamoyl phosphate <=> L-Citrulline. Carbamoyl phosphate + L-Ornithine <=> Orthophosphate + L-Citrulline (R01398, EC 2.1.3.3). Catalysed by ornithine carbamoyltransferase: argF (GWK91_07880).
4) L-Citrulline <=> N-(L-Arginino)succinate. ATP + L-Citrulline + L-Aspartate <=> AMP + Diphosphate + N-(L-Arginino)succinate (R01954, EC 6.3.4.5). Catalysed by argininosuccinate synthase: GWK91_07860.
5) N-(L-Arginino)succinate <=> L-Arginine. N-(L-Arginino)succinate <=> Fumarate + L-Arginine (R01086, EC 4.3.2.1). Catalysed by argininosuccinate lyase: argH (GWK91_07865).
6) L-Arginine <=> CO2 + Ammonia. Reaction R13308. No gene is listed for this step.

Phenylalanine biosynthesis, chorismate => phenylpyruvate => phenylalanine (module M00024, partly present)
1) Chorismate <=> Prephenate (R01715, EC 5.4.99.5). Catalysed by chorismate mutase: aroH (GWK91_06305); chorismate mutase: GWK91_08025; 3-deoxy-7-phosphoheptulonate synthase / chorismate mutase: aroF.
2) Prephenate <=> Phenylpyruvate. Prephenate <=> Phenylpyruvate + H2O + CO2 (R01373, EC 4.2.1.51). Catalysed by prephenate dehydratase: pheA (GWK91_08020).
3) Phenylpyruvate <=> L-Phenylalanine. L-Phenylalanine + 2-Oxoglutarate <=> Phenylpyruvate + L-Glutamate (R00694, EC 2.6.1.1, 2.6.1.9). Catalysed by aspartate aminotransferase: GWK91_06165; histidinol-phosphate aminotransferase: GWK91_06300, GWK91_14715.

Further reactions
  3-Oxo-OPC8-CoA <=> OPC6-CoA. OPC6-CoA + Acetyl-CoA <=> CoA + 3-Oxo-OPC8-CoA (R07891, EC 2.3.1.16). Catalysed by acetyl-CoA acyltransferase: GWK91_06830, GWK91_06955, GWK91_09430.
  3-Oxo-OPC6-CoA <=> OPC4-CoA. OPC4-CoA + Acetyl-CoA <=> CoA + 3-Oxo-OPC6-CoA (R07895, EC 2.3.1.16). Catalysed by acetyl-CoA acyltransferase: GWK91_06830, GWK91_06955, GWK91_09430.
  3-Oxo-OPC4-CoA <=> (+)-7-Isojasmonic acid CoA. (+)-7-Isojasmonic acid CoA + Acetyl-CoA <=> CoA + 3-Oxo-OPC4-CoA (R07899, EC 2.3.1.16). Catalysed by acetyl-CoA acyltransferase: GWK91_06830, GWK91_06955, GWK91_09430.
  2-Phosphoglycolate <=> Glycolate. 2-Phosphoglycolate + H2O <=> Glycolate + Orthophosphate (R01334, EC 3.1.3.18). Catalysed by phosphoglycolate phosphatase: GWK91_12885.
  Glycolate + Oxygen <=> Glyoxylate + Hydrogen peroxide (R00475, EC 1.1.3.15). Catalysed by glycolate dehydrogenase FAD-linked subunit: glcD (GWK91_02115), GWK91_10445; glycolate dehydrogenase iron-sulfur subunit: GWK91_02110, GWK91_10440.
  Hydrogen peroxide <=> Oxygen. 2 Hydrogen peroxide <=> Oxygen + 2 H2O (R00009, EC 1.11.1.6). Catalysed by catalase: GWK91_03090, GWK91_05735, GWK91_12620, GWK91_12625.
  Glycine <=> L-Serine. 5,10-Methylenetetrahydrofolate + Glycine + H2O <=> Tetrahydrofolate + L-Serine (R00945, EC 2.1.2.1). Catalysed by glycine hydroxymethyltransferase: GWK91_11645.
  Hydroxypyruvate <=> D-Glycerate. D-Glycerate + NAD+ <=> Hydroxypyruvate + NADH + H+ (R01388, EC 1.1.1.26). Catalysed by glyoxylate reductase: GWK91_09280.
  Glycine <=> Ammonia. Glycine + Tetrahydrofolate + NAD+ <=> 5,10-Methylenetetrahydrofolate + Ammonia + CO2 + NADH + H+ (R01221, EC 1.4.1.27). Catalysed by glycine cleavage system P protein (glycine dehydrogenase) subunit 1: GWK91_07150; glycine cleavage system P protein (glycine dehydrogenase) subunit 2: GWK91_07145; dihydrolipoyl dehydrogenase: lpdA (GWK91_03755), lpdA (GWK91_06875); glycine cleavage system T protein (aminomethyltransferase): gcvT (GWK91_07155); glycine cleavage system H protein: gcvH (GWK91_09415).
  2-Methoxy-6-all-trans-polyprenyl-1,4-benzoquinol <=> 5-Methoxy-2-methyl-3-(all-trans-polyprenyl)benzene-1,4-diol. S-Adenosyl-L-methionine + 2-Methoxy-6-all-trans-polyprenyl-1,4-benzoquinol <=> S-Adenosyl-L-homocysteine + 5-Methoxy-2-methyl-3-(all-trans-polyprenyl)benzene-1,4-diol (R09737, EC 2.1.1.201). Catalysed by demethylmenaquinone methyltransferase / 2-methoxy-6-polyprenyl-1,4-benzoquinol methylase: GWK91_06335.
  D-Fructose 6-phosphate <=> D-Mannose 6-phosphate. D-Mannose 6-phosphate <=> D-Fructose 6-phosphate (R00772, EC 5.3.1.8). Catalysed by mannose-6-phosphate isomerase: manA (GWK91_02440).
  D-Mannose 1-phosphate <=> GDP-mannose. GTP + D-Mannose 1-phosphate <=> Diphosphate + GDP-mannose (R00885, EC 2.7.7.13). Catalysed by mannose-1-phosphate guanylyltransferase: GWK91_11220.
  Anthraniloyl-CoA <=> 2-Methylquinolin-4-ol. Anthraniloyl-CoA + 2 Malonyl-CoA <=> 2-Methylquinolin-4-ol + 3 CO2 + 3 CoA (R12049, EC 2.3.1.-). Catalysed by acyl carrier protein: acpP (GWK91_04320).
  Indoleglycerol phosphate <=> Indole. Indoleglycerol phosphate <=> Indole + D-Glyceraldehyde 3-phosphate (R02340, EC 4.2.1.20). Catalysed by tryptophan synthase alpha chain: GWK91_16045; tryptophan synthase beta chain: trpB.
  L-Methionine <=> S-Adenosyl-L-methionine. Orthophosphate + Diphosphate + S-Adenosyl-L-methionine <=> ATP + L-Methionine + H2O (R00177, EC 2.5.1.6). Catalysed by S-adenosylmethionine synthetase: GWK91_09075.
  Fe-coproporphyrin III <=> Heme. Fe-coproporphyrin III + 2 S-Adenosyl-L-methionine <=> Heme + 2 CO2 + 2 5'-Deoxyadenosine + 2 L-Methionine (R12002, EC 1.3.98.6). Catalysed by AdoMet-dependent heme synthase: GWK91_01290.
  Fe-coproporphyrin III <=> Heme. Fe-coproporphyrin III + 2 Hydrogen peroxide <=> Heme + 2 CO2 + 4 H2O (R11522, EC 1.3.98.5). Catalysed by hydrogen peroxide-dependent heme synthase: GWK91_11855.
  L-Arogenate <=> L-Phenylalanine. L-Arogenate <=> L-Phenylalanine + H2O + CO2 (R00691, EC 4.2.1.51). Catalysed by prephenate dehydratase: pheA.
  trans,trans-Farnesyl diphosphate <=> di-trans,poly-cis-Undecaprenyl diphosphate. trans,trans-Farnesyl diphosphate + 8 Isopentenyl diphosphate <=> di-trans,poly-cis-Undecaprenyl diphosphate + 8 Diphosphate (R06447, EC 2.5.1.31). Catalysed by undecaprenyl diphosphate synthase: GWK91_04645.
